One subsystem of PS_utrecht_gapfilled_RCH2-Succinate (NJPBioInfoProjects/bf768_final_project_psimiae_database), a genome-scale metabolic model of an organism or community that the file does not name: 7 reactions.
The model file names no subsystems; reactions are grouped by the subsystem or pathway that their identifiers have in BiGG, VMH, KEGG or MetaCyc, so a group may be only a fragment of its pathway.

1. L-Arabinose aldose-ketose-isomerase, EC 5.3.1.4
   L-Arabinose → L-Ribulose  (cytosol)
   Rhea 14824; KEGG R01761; MetaNetX MNXR107160, MNXR140013

2. ATP:L-ribulose 5-phosphotransferase, EC 2.7.1.16
   ATP + L-Ribulose → H+ + ADP + L-ribulose-5-phosphate  (cytosol)
   Rhea 22075, 22073; KEGG R02439; MetaNetX MNXR103433

3. L-ribulose-5-phosphate 4-epimerase, EC 5.1.3.4
   L-ribulose-5-phosphate → D-Xylulose5-phosphate  (cytosol)
   Rhea 22371; KEGG R05850; MetaNetX MNXR103434

4. D-xylose aldose-ketose-isomerase, EC 5.3.1.5
   Xylose → D-Lyxulose  (cytosol)
   Rhea 22819; KEGG R01432; MetaNetX MNXR132633, MNXR141878

5. ATP:D-xylulose 5-phosphotransferase, EC 2.7.1.17
   D-Lyxulose + ATP → H+ + D-Xylulose5-phosphate + ADP  (cytosol)
   Rhea 10967, 10965; KEGG R01639; MetaNetX MNXR105255

6. D-arabinitol:NAD+ 2-oxidoreductase (D-ribulose-forming), EC 1.1.1.250
   H+ + D-Ribulose + NADH → NAD + D-Lyxitol  (cytosol)
   Rhea 17392; KEGG R07134; MetaNetX MNXR110836

7. D-arabinitol:NAD 4-oxidoreductase, EC 1.1.1.11
   D-Lyxitol + NAD → NADH + D-Lyxulose + H+  (cytosol)
   Rhea 17922, 17924; KEGG R05604; MetaNetX MNXR95188

Subsystem: Pentose and glucuronate interconversions